A KEGG organism pathway
Organism: Brucella melitensis ATCC 23457 (Prokaryotes > Bacteria > Alphaproteobacteria > Brucella)
Genes are placed on KEGG's reference pathway by orthology. The organism may not use every step.

[Reactions]
Chorismate <=> Isochorismate (R01717, EC 5.4.4.2). Catalysed by isochorismate synthase: BMEA_B0018.
Isochorismate => (2S,3S)-2,3-Dihydro-2,3-dihydroxybenzoate. Isochorismate + H2O <=> (2S,3S)-2,3-Dihydro-2,3-dihydroxybenzoate + Pyruvate (R03037, EC 3.3.2.1). Catalysed by bifunctional isochorismate lyase / aryl carrier protein: BMEA_B0016.
(2S,3S)-2,3-Dihydro-2,3-dihydroxybenzoate => 2,3-Dihydroxybenzoate. (2S,3S)-2,3-Dihydro-2,3-dihydroxybenzoate + NAD+ <=> 2,3-Dihydroxybenzoate + NADH + H+ (R01505, EC 1.3.1.28). Catalysed by 2,3-dihydro-2,3-dihydroxybenzoate dehydrogenase: BMEA_B0015.
2,3-Dihydroxybenzoate => Enterochelin. 6 ATP + 3 2,3-Dihydroxybenzoate + 3 L-Serine <=> Enterochelin + 6 AMP + 6 Diphosphate (R07644, EC 6.3.2.14). Catalysed by bifunctional isochorismate lyase / aryl carrier protein: BMEA_B0016; 2,3-dihydroxybenzoate---[aryl-carrier protein] ligase: BMEA_B0017; L-serine---[L-seryl-carrier protein] ligase: BMEA_B0019.

The pathway described above: Biosynthesis of siderophore group nonribosomal peptides - Brucella melitensis ATCC 23457
KEGG pathway bmi01053
Class: Metabolism > Metabolism of terpenoids and polyketides
